Ubiquinone and other terpenoid-quinone biosynthesis in Caldisphaera lagunensis (strain DSM 15908 / JCM 11604 / IC-154)
Subsystem of Path2Models BMID000000142133, a genome-scale metabolic model of Caldisphaera lagunensis (strain DSM 15908 / JCM 11604 / IC-154). It holds 12 reactions and 11 genes.
The model assigns no subsystems; reactions are grouped by the KEGG pathway of their KEGG reaction, so a group may be only a fragment of its pathway. Arrows are two-way because the pipeline did not curate directions.

1. (1R,6R)-6-hydroxy-2-succinylcyclohexa-2,4-diene-1-carboxylate hydrolyase (2-succinylbenzoate-forming) (MNXR4945_i), EC 4.2.1.113
   2-succinatobenzoate + H2O <-> (1R,6R)-2-(3-carboxylatopropanoyl)-6-hydroxycyclohexa-2,4-diene-1-carboxylate  (intracellular)
   Genes: menC [Calag_0592]

2. 4-hydroxy-3-polyprenylbenzoate carboxy-lyase (MNXR59754_i), EC 4.1.1.-
   H(+) + 4-Hydroxy-3-polyprenylbenzoate <-> CO(2) + 2-Polyprenylphenol  (intracellular)
   Genes: CALAG_RS00755 [Calag_0158] or CALAG_RS05075 [Calag_1042]

3. 3-octaprenyl-4-hydroxybenzoate carboxy-lyase (MNXR3978_i), EC 4.1.1.-
   H(+) + 4-hydroxy-3-octaprenylbenzoate <-> CO(2) + 2-octaprenylphenol  (intracellular)
   Genes: CALAG_RS00755 [Calag_0158] or CALAG_RS05075 [Calag_1042]

4. all-trans-polyprenyl diphosphate:1,4-dihydroxy-2-naphthoate polyprenyltransferase (MNXR59899_i), EC 2.5.1.74
   1,4-dihydroxy-2-naphthoate + all-trans-Octaprenyl diphosphate <-> diphosphate(3-) + CO(2) + 2-Demethylmenaquinone  (intracellular)
   Genes: CALAG_RS00765 [Calag_0160] or CALAG_RS02090 [Calag_0428] or CALAG_RS06300 [Calag_1290]

5. S-adenosyl-L-methione:demethylmenaquinone methyltransferase (MNXR59755_i), EC 2.1.1.163
   H(+) + S-adenosyl-L-homocysteine + Menaquinone <-> S-adenosyl-L-methionine + 2-Demethylmenaquinone  (intracellular)
   Genes: CALAG_RS06930 [Calag_1418]

6. R06859 (MNXR60302_i), EC 2.1.1.163
   H(+) + Phylloquinone + S-adenosyl-L-homocysteine <-> S-adenosyl-L-methionine + demethylphylloquinone  (intracellular)
   Genes: CALAG_RS06930 [Calag_1418]

7. R06858 (MNXR60301_i), EC 2.5.1.-
   1,4-dihydroxy-2-naphthoate + Phytyl diphosphate <-> diphosphate(3-) + CO(2) + demethylphylloquinone  (intracellular)
   Genes: CALAG_RS00765 [Calag_0160] or CALAG_RS02090 [Calag_0428] or CALAG_RS06300 [Calag_1290]

8. Polyisopentenylpyrolinate:4-hydroxybenzoate nonaprenyltransferase (MNXR59756_i), EC 2.5.1.-, 2.5.1.39
   H(+) + diphosphate(3-) + 4-Hydroxy-3-polyprenylbenzoate <-> 4-hydroxybenzoate + all-trans-Polyprenyl diphosphate  (intracellular)
   Genes: CALAG_RS01010 [Calag_0209]

9. all-trans-octaprenyl-diphosphate:4-hydroxybenzoate 3-octaprenyltransferase (MNXR55621_i), EC 2.5.1.-, 2.5.1.39
   4-hydroxybenzoate + all-trans-Octaprenyl diphosphate <-> diphosphate(3-) + 4-hydroxy-3-octaprenylbenzoate  (intracellular)
   Genes: CALAG_RS01010 [Calag_0209]

10. R08774 (MNXR60917_i), EC 2.1.1.201
   S-adenosyl-L-homocysteine + 2-Polyprenyl-3-methyl-6-methoxy-1,4-benzoquinone <-> S-adenosyl-L-methionine + 2-Polyprenyl-6-methoxy-1,4-benzoquinone  (intracellular)
   Genes: CALAG_RS06930 [Calag_1418]

11. methyltransferase (MNXR56039_i), EC 2.1.1.163, 2.1.1.201
   H(+) + S-adenosyl-L-homocysteine + 2-Octaprenyl-3-methyl-6-methoxy-1,4-benzoquinone <-> S-adenosyl-L-methionine + 6-methoxy-2-octaprenyl-1,4-benzoquinone  (intracellular)
   Genes: CALAG_RS06930 [Calag_1418]

12. L-tyrosine:2-oxoglutarate aminotransferase (MNXR32524_i), EC 2.6.1.1, 2.6.1.5, 2.6.1.57, 2.6.1.9
   2-oxoglutarate + L-tyrosine zwitterion <-> 3-(4-hydroxyphenyl)pyruvate + L-glutamate  (intracellular)
   Genes: CALAG_RS03315 [Calag_0682] or CALAG_RS03835 [Calag_0788] or CALAG_RS05850 [Calag_1197]

Genes: menC, CALAG_RS00755, CALAG_RS05075, CALAG_RS01010, CALAG_RS06930, CALAG_RS00765, CALAG_RS02090, CALAG_RS06300, CALAG_RS03315, CALAG_RS03835, CALAG_RS05850